One subsystem of lane122s000518_bin.1.p (franciscozorrilla/soil_auxo), a genome-scale metabolic model of an organism or community that the file does not name: 5 reactions and 4 genes.
The model file names no subsystems; reactions are grouped by the subsystem or pathway that their identifiers have in BiGG, VMH, KEGG or MetaCyc, so a group may be only a fragment of its pathway.

1. Dephospho-CoA kinase
   ATP + Dephospho-CoA → ADP + Coenzyme A + H+  (cytosol)

2. ATP:GTP 3'-diphosphotransferase, EC 2.7.6.5
   ATP + GTP → AMP + Guanosine 3'-diphosphate 5'-triphosphate + H+  (cytosol)

3. Hydroxyethylthiazole kinase
   4-Methyl-5-(2-hydroxyethyl)-thiazole + ATP → 4-Methyl-5-(2-phosphoethyl)-thiazole + ADP + H+  (cytosol)

4. Riboflavin kinase
   ATP + Riboflavin C17H20N4O6 → ADP + FMN C17H19N4O9P + H+  (cytosol)

5. Hydrogen peroxide reductase (thioredoxin), EC 1.11.1.15, 1.11.1.16
   Hydrogen peroxide + Reduced thioredoxin → 2 H2O + Oxidized thioredoxin  (cytosol)
   Genes: NODE_20_length_89008_cov_125_962117_6 or (NODE_1_length_588375_cov_128_804852_223 and NODE_22_length_74155_cov_119_294986_35) or (NODE_22_length_74155_cov_119_294986_35 and NODE_3_length_273681_cov_153_812664_53)

Subsystem: Cofactor and Prosthetic Group Metabolism